Generated by homology with MetaCyc database (JunGeng/Microbiota-D3): D-galactose degradation I (Leloir pathway)
Organism: Coprobacillus cateniformis
4 reactions and 4 genes.

- beta-D-galactopyranose ⇌ alpha-D-galactopyranose in the system. mutarotase;galactose-1-epimerase;Aldose 1-epimerase;aldose-1-epimerase (EC 5.1.3.3), encoded by HMPREF0273_RS0113335 [WP_008790026.1]. Rhea 28678.
- alpha-D-galactopyranose + ATP ⇌ ADP + alpha-D-galactose 1-phosphate + H+ in the system. galactokinase (EC 2.7.1.6), encoded by WP_054689313.1. Rhea 13556; KEGG R01092.
- UDP-alpha-D-glucose ⇌ UDP-alpha-D-galactose in the system. UDP-glucose 4-epimerase;UDP-galactose 4-epimerase;UDP-D-glucose/UDP-D-galactose 4-epimerase;UDP-glucose-4-epimerase (EC 5.1.3.2), encoded by galE [WP_008787524.1]. Rhea 22171; KEGG R00291.
- alpha-D-glucopyranose 1-phosphate ⇌ D-glucose-6-phosphate in the system. phosphoglucomutase;alpha-phosphoglucomutase (EC 5.4.2.2), encoded by WP_117768927.1. Rhea 23539; KEGG R00959.

Genes: WP_054689313.1, HMPREF0273_RS0113335, galE, WP_117768927.1